One subsystem of Path2Models BMID000000140959, a genome-scale metabolic model of Francisella philomiragia subsp. philomiragia (strain ATCC 25017): 3 reactions and 1 gene.
The model assigns no subsystems; reactions are grouped by the KEGG pathway of their KEGG reaction, so a group may be only a fragment of its pathway. Arrows are two-way because the pipeline did not curate directions.

- 3-methyl-2-oxobutanoate + L-glutamate <-> L-valine zwitterion + 2-oxoglutarate in the intracellular. L-Valine:2-oxoglutarate aminotransferase (EC 2.6.1.42, 2.6.1.6), encoded by Fphi_0768. KEGG R01214.
- 2-oxoglutarate + L-isoleucine zwitterion <-> (S)-3-methyl-2-oxovalerate + L-glutamate in the intracellular. L-Isoleucine:2-oxoglutarate aminotransferase (EC 2.6.1.42, 2.6.1.67), encoded by Fphi_0768. KEGG R02199.
- 4-methyl-2-oxopentanoate + L-glutamate <-> L-leucine zwitterion + 2-oxoglutarate in the intracellular. L-Leucine:2-oxoglutarate aminotransferase (EC 2.6.1.42, 2.6.1.6, 2.6.1.67), encoded by Fphi_0768. KEGG R01090.

Subsystem: Glucosinolate biosynthesis